One subsystem of AGORA2 Escherichia coli KTE88, a genome-scale metabolic model of Escherichia coli KTE88, version 2.01: 31 reactions and 34 genes.

- phosphate + Sucrose <=> D-Fructose + D-Glucose 1-phosphate in the cytosol. Glucosyltransferase IV, reversible (EC 2.4.1.-), encoded by WP_001350259.1.
- D-Arabinose 5-phosphate + H2O + Phosphoenolpyruvate <=> 3-Deoxy-D-manno-octulosonate 8-phosphate + phosphate in the cytosol. 3-deoxy-D-manno-octulosonic-acid 8-phosphate synthease, reversible (EC 2.5.1.55), encoded by WGS_RS17845.
- H2O + 3-Deoxy-D-manno-octulosonate 8-phosphate => 3-Deoxy-D-manno-2-octulosonate + phosphate in the cytosol. 3-deoxy-manno-octulosonate-8-phosphatase (EC 3.1.3.45), encoded by WGS_RS08000.
- CTP + 3-Deoxy-D-manno-2-octulosonate => CMP-3-deoxy-D-manno-octulosonate + Diphosphate in the cytosol. 3-deoxy-manno-octulosonate cytidylyltransferase (EC 2.7.7.38), encoded by (WGS_RS09380 or WGS_RS19265 or WP_000011612.1 or WP_000030761.1) or (WP_000922441.1 or WGS_RS00675).
- CMP-3-deoxy-D-manno-octulosonate + KDO-lipid IV(A) <=> CMP + H+ + KDO(2)-lipid IV(A) in the cytosol. 3-deoxy-D-manno-octulosonic acid transferase (EC 2.4.99.13), no gene assigned.
- Dodecanoyl-ACP (n-C12:0ACP) + KDO(2)-lipid IV(A) => acyl carrier protein + KDO(2)-lipid IV(A) with laurate in the cytosol. Endotoxin Synthesis (lauroyl transferase) (EC 2.3.1.-), encoded by WGS_RS18630 or WP_001295958.1 or WGS_RS15045 or WGS_RS12305.
- KDO(2)-lipid IV(A) with laurate + Myristoyl-ACP (n-C14:0ACP) => acyl carrier protein + KDO(2)-lipid (A) in the cytosol. Endotoxin Synthesis (myristoyl transferase) (EC 2.3.1.-), encoded by WP_001296141.1.
- ADP-L-glycero-D-manno-heptose + KDO(2)-lipid (A) => ADP + H+ + heptosyl-kdo2-lipidA in the cytosol. heptosyltransferase I (LPS core synthesis) (EC 2.4.1.-), encoded by WGS_RS05890.
- ADP-L-glycero-D-manno-heptose + heptosyl-kdo2-lipidA => ADP + H+ + heptosyl-heptosyl-kdo2-lipidA in the cytosol. heptosyltransferase II (LPS core synthesis) (EC 2.4.1.-), encoded by WGS_RS05895.
- ATP + heptosyl-heptosyl-kdo2-lipidA => ADP + H+ + phospho-heptosyl-heptosyl-kdo2-lipidA in the cytosol. LPS heptose kinase I (LPS core synthesis) (EC 2.7.1.166), encoded by WGS_RS05855.
- ADP-L-glycero-D-manno-heptose + phospho-heptosyl-heptosyl-kdo2-lipidA => ADP + H+ + heptosyl-phospho-heptosyl-heptosyl-kdo2-lipidA in the cytosol. heptosyltransferase III (LPS core synthesis) (EC 2.4.1.-), encoded by WGS_RS05845.
- ATP + heptosyl-phospho-heptosyl-heptosyl-kdo2-lipidA => ADP + H+ + phospho-heptosyl-phospho-heptosyl-heptosyl-kdo2-lipidA in the cytosol. LPS heptose kinase II (LPS core synthesis) (EC 2.7.1.167), encoded by WGS_RS05870.
- CMP-3-deoxy-D-manno-octulosonate + phospho-heptosyl-phospho-heptosyl-heptosyl-kdo2-lipidA => CMP + H+ + kdo-phospho-heptosyl-phospho-heptosyl-heptosyl-kdo2-lipidA in the cytosol. 3-deoxy-D-manno-octulosonic acid transferase III (LPS core biosynthesis) (EC 2.4.99.12), no gene assigned.
- dTDP-L-rhamnose + kdo-phospho-heptosyl-phospho-heptosyl-heptosyl-kdo2-lipidA => dTDP + H+ + inner core oligosaccharide lipid A (E coli) in the cytosol. rhamnosyltransferase I (LPS core biosynthesis) (EC 2.4.1.-), no gene assigned.
- inner core oligosaccharide lipid A (E coli) + UDPglucose => glucosyl-inner core oligosaccharide lipid A + H+ + UDP in the cytosol. glucosyltransferase I (LPS core synthesis) (EC 2.4.1.-), encoded by WGS_RS05850.
- glucosyl-inner core oligosaccharide lipid A + UDPglucose => galactosyl-glucosyl-inner core oligosaccharide lipid A + H+ + UDP in the cytosol. galactosyltransferase I (LPS core synthesis) (EC 2.4.1.-), no gene assigned.
- galactosyl-glucosyl-inner core oligosaccharide lipid A + UDPglucose => glucosyl-galactosyl-glucosyl-inner core oligosaccharide lipid A + H+ + UDP in the cytosol. glucosyltransferase II (LPS core synthesis) (EC 2.4.1.-), no gene assigned.
- glucosyl-galactosyl-glucosyl-inner core oligosaccharide lipid A + UDPglucose => glucosyl-glucosyl-galactosyl-glucosyl-inner core oligosaccharide lipid A + H+ + UDP in the cytosol. glucosyltransferase III (LPS core synthesis) (EC 2.4.1.-), encoded by WGS_RS05875.
- ADP-L-glycero-D-manno-heptose + glucosyl-glucosyl-galactosyl-glucosyl-inner core oligosaccharide lipid A => ADP + core oligosaccharide lipid A + H+ in the cytosol. heptosyltransferase IV (LPS core synthesis) (EC 2.4.1.56), no gene assigned.
- CMP-3-deoxy-D-manno-octulosonate + 2,3,23-Tetrakis(beta-hydroxymyristoyl)-D-glucosaminyl-1,6-beta-D-glucosamine 1,4-bisphosphate => CMP + H+ + KDO-lipid IV(A) in the cytosol. 3-deoxy-D-manno-octulosonic acid transferase (EC 2.4.99.12), no gene assigned.
- Sedoheptulose 7-phosphate <=> D-Glycero-D-manno-heptose 7-phosphate in the cytosol. sedoheptulose 7-phosphate isomerase (reversible) (EC 5.3.1.-), no gene assigned.
- ATP + D-Glycero-D-manno-heptose 7-phosphate => ADP + D-Glycero-D-manno-heptose 1,7-bisphosphate + H+ in the cytosol. D-glycero-D-manno-heptose 7-phosphate kinase (EC 2.7.1.167, 2.7.7.70), no gene assigned.
- D-Glycero-D-manno-heptose 1,7-bisphosphate + H2O => D-Glycero-D-manno-heptose 1-phosphate + phosphate in the cytosol. D-glycero-D-manno-heptose 1,7-bisphosphate phosphatase (EC 3.1.3.82, 3.1.3.83), encoded by WGS_RS00545 or WP_001350296.1.
- ATP + D-Glycero-D-manno-heptose 1-phosphate + H+ => ADP-D-glycero-D-manno-heptose + Diphosphate in the cytosol. D-glycero-D-manno-hepose 1-phosphate adenyltransferase (EC 2.7.1.167, 2.7.7.70), no gene assigned.
- ADP-D-glycero-D-manno-heptose => ADP-L-glycero-D-manno-heptose in the cytosol. ADP-D-glycero-D-manno-heptose epimerase (EC 5.1.3.20), encoded by WGS_RS05900 or WP_001566152.1.
- dTDP-4-dehydro-6-deoxy-L-mannose(2-) + H+ + NADPH <=> dTDP-L-rhamnose + NADP+ in the cytosol. dTDP-4-dehydrorhamnose reductase, reversible (EC 1.1.1.133), encoded by WGS_RS13850 or WGS_RS13850.
- H2O + UDP-3-O-(3-hydroxytetradecanoyl)-N-acetylglucosamine => Acetate + UDP-3-O-(3-hydroxytetradecanoyl)-D-glucosamine in the cytosol. UDP-3-O-acetylglucosamine deacetylase (EC 3.5.1.108), encoded by WP_000595482.1 or WGS_RS01070.
- (R)-3-Hydroxytetradecanoyl-[acyl-carrier protein] + UDP-3-O-(3-hydroxytetradecanoyl)-D-glucosamine => acyl carrier protein + H+ + UDP-2,3-bis(3-hydroxytetradecanoyl)glucosamine in the cytosol. UDP-3-O-(3-hydroxymyristoyl)glucosamine acyltransferase (EC 2.3.1.191), encoded by WGS_RS00655.
- 2,3-Bis(3-hydroxytetradecanoyl)-beta-D-glucosaminyl 1-phosphate + UDP-2,3-bis(3-hydroxytetradecanoyl)glucosamine => H+ + Lipid A Disaccharide + UDP in the cytosol. Lipid A disaccaride synthase (EC 2.4.1.182), encoded by WGS_RS00640 or WP_000139678.1.
- ATP + Lipid A Disaccharide => ADP + H+ + 2,3,23-Tetrakis(beta-hydroxymyristoyl)-D-glucosaminyl-1,6-beta-D-glucosamine 1,4-bisphosphate in the cytosol. Tetraacyldisaccharide 4kinase (EC 2.7.1.130), encoded by WP_000570557.1 or WGS_RS19280.
- H2O + UDP-2,3-bis(3-hydroxytetradecanoyl)glucosamine => 2 H+ + 2,3-Bis(3-hydroxytetradecanoyl)-beta-D-glucosaminyl 1-phosphate + UMP in the cytosol. UDP-sugar hydrolase (EC 3.6.1.45), encoded by WGS_RS21185.

Subsystem: Lipopolysaccharide biosynthesis